One carbon pool by folate in Pantoea sp. PSNIH2
Subsystem of KBase model GCF_000784965.1, a genome-scale metabolic model of Pantoea sp. PSNIH2. It holds 7 reactions and 6 genes.
The model file names no subsystems; reactions are grouped by the subsystem or pathway that their identifiers have in BiGG, VMH, KEGG or MetaCyc, so a group may be only a fragment of its pathway.

1. 5-methyltetrahydrofolate:NADP+ oxidoreductase, EC 1.5.1.20
   NADP + 5-Methyltetrahydrofolate ⇌ NADPH + H+ + 5-10-Methylenetetrahydrofolate  (cytosol)
   Genes: PSNIH2_RS16820

2. 5,10-methylenetetrahydrofolate:NADP+ oxidoreductase, EC 1.5.1.5
   NADP + 5-10-Methylenetetrahydrofolate ⇌ NADPH + 5-10-Methenyltetrahydrofolate  (cytosol)
   Genes: PSNIH2_RS12395

3. 5,10-Methenyltetrahydrofolate 5-hydrolase(decyclizing), EC 3.5.4.9
   H2O + 5-10-Methenyltetrahydrofolate ⇌ H+ + 10-Formyltetrahydrofolate  (cytosol)
   Genes: PSNIH2_RS12395

4. 5-methyltetrahydrofolate:NAD+ oxidoreductase, EC 1.5.1.20
   NAD + 5-Methyltetrahydrofolate ⇌ NADH + H+ + 5-10-Methylenetetrahydrofolate  (cytosol)
   Genes: PSNIH2_RS16820

5. 5-Formyltetrahydrofolate cyclo-ligase (ADP-forming), EC 6.3.3.2
   ATP + 5-Formyltetrahydrofolate → ADP + Phosphate + 5-10-Methenyltetrahydrofolate  (cytosol)
   Genes: PSNIH2_RS01870

6. 5,6,7,8-Tetrahydrofolate:NADP+ oxidoreductase, EC 1.5.1.3
   NADP + Tetrahydrofolate ⇌ NADPH + H+ + Dihydrofolate  (cytosol)
   Genes: PSNIH2_RS14625 and PSNIH2_RS21625 and PSNIH2_RS19755

7. Dihydrofolate:NADP+ oxidoreductase, EC 1.5.1.3
   NADP + Dihydrofolate ⇌ NADPH + H+ + Folate  (cytosol)
   Genes: PSNIH2_RS14625 and PSNIH2_RS21625 and PSNIH2_RS19755

Genes: PSNIH2_RS16820, PSNIH2_RS12395, PSNIH2_RS01870, PSNIH2_RS14625, PSNIH2_RS21625, PSNIH2_RS19755